Lysine degradation in an organism or community that the file does not name
Subsystem of bin21.mdl (vicru93/Community-scale-metabolic-modelling-in-AD), a genome-scale metabolic model of an organism or community that the file does not name. It holds 4 reactions and 8 genes.
The model file names no subsystems; reactions are grouped by the subsystem or pathway that their identifiers have in BiGG, VMH, KEGG or MetaCyc, so a group may be only a fragment of its pathway.

1. L-Lysine 2,3-aminomutase (rxn00321_c0), EC 5.4.3.2
   L-Lysine <-> L-beta-Lysine  (cytosol)
   Genes: bin21.fa_assembly.RAST.CDS.767 and bin21.fa_assembly.RAST.CDS.767_mRNA

2. (3S)-3,6-Diaminohexanoate 5,6-aminomutase (rxn02344_c0), EC 5.4.3.3
   L-beta-Lysine <-> (3S,5S)-3,5-Diaminocaproate  (cytosol)
   Genes: bin21.fa_assembly.RAST.CDS.1510 and bin21.fa_assembly.RAST.CDS.1511

3. Butanoyl-CoA:acetoacetate CoA-transferase (rxn00994_c0), EC 2.8.3.9
   Butyrate + Acetoacetyl-CoA -> Butyryl-CoA + Acetoacetate  (cytosol)
   Genes: (bin21.fa_assembly.RAST.CDS.1509_mRNA and bin21.fa_assembly.RAST.CDS.1509) or (bin21.fa_assembly.RAST.CDS.1665_mRNA and bin21.fa_assembly.RAST.CDS.1665)

4. 6-Amino-2-oxohexanoate cyclation (rxn02916_c0)
   2-Oxo-6-aminocaproate -> H2O + H+ + delta1-Piperideine-2-carboxylate  (cytosol)

Genes: bin21.fa_assembly.RAST.CDS.767, bin21.fa_assembly.RAST.CDS.767_mRNA, bin21.fa_assembly.RAST.CDS.1509_mRNA, bin21.fa_assembly.RAST.CDS.1509, bin21.fa_assembly.RAST.CDS.1665_mRNA, bin21.fa_assembly.RAST.CDS.1665, bin21.fa_assembly.RAST.CDS.1510, bin21.fa_assembly.RAST.CDS.1511